A KEGG organism pathway
Organism: Vibrio cholerae O1 LMA3984-4 (Prokaryotes > Bacteria > other Gammaproteobacteria > Vibrio)
Genes are placed on KEGG's reference pathway by orthology. The organism may not use every step.
Only part of this genome's gene assignments is listed here. (part 3 of 3)

Further reactions:
  ATP + Glycerol <=> ADP + sn-Glycerol 3-phosphate (R00847, EC 2.7.1.30). Catalysed by glycerol kinase: VCLMA_B0528.
  Links Triacylglycerol and 1,2-Diacyl-sn-glycerol. Triacylglycerol + H2O <=> 1,2-Diacyl-sn-glycerol + Fatty acid (R02250, EC 3.1.1.3). Catalysed by triacylglycerol lipase: VCLMA_B0195.
  CDP-diacylglycerol <=> Phosphatidylserine. CDP-diacylglycerol + L-Serine <=> CMP + Phosphatidylserine (R01800, EC 2.7.8.8). Catalysed by CDP-diacylglycerol---serine O-phosphatidyltransferase: VCLMA_A0275.
  Phosphatidylserine <=> Phosphatidylethanolamine. Phosphatidylserine <=> Phosphatidylethanolamine + CO2 (R02055, EC 4.1.1.65). Catalysed by phosphatidylserine decarboxylase: VCLMA_A0298.
  Phosphatidate <=> CDP-diacylglycerol. CTP + Phosphatidate <=> Diphosphate + CDP-diacylglycerol (R01799, EC 2.7.7.41). Catalysed by phosphatidate cytidylyltransferase: VCLMA_A1681, VCLMA_A1978.
  Phosphatidate <=> 1-Acyl-sn-glycerol 3-phosphate. Phosphatidate + CoA <=> 1-Acyl-sn-glycerol 3-phosphate + Acyl-CoA (R02241, EC 2.3.1.51). Catalysed by 1-acyl-sn-glycerol-3-phosphate acyltransferase: VCLMA_A2213.
  1,2-Diacyl-sn-glycerol <=> Phosphatidate. ATP + 1,2-Diacyl-sn-glycerol <=> ADP + Phosphatidate (R02240, EC 2.7.1.107). Catalysed by diacylglycerol kinase (ATP): VCLMA_B0499.
  ADP <=> ATP. ATP + NDP <=> ADP + Nucleoside triphosphate (R00331, EC 2.7.4.6). Catalysed by nucleoside-diphosphate kinase: VCLMA_A0668.
  L-Glutamate 5-semialdehyde <=> L-Glutamyl 5-phosphate. L-Glutamate 5-semialdehyde + Orthophosphate + NADP+ <=> L-Glutamyl 5-phosphate + NADPH + H+ (R03313, EC 1.2.1.41). Catalysed by glutamate-5-semialdehyde dehydrogenase: VCLMA_A1995.
  N-Acetyl-L-glutamate 5-semialdehyde <=> N-Acetyl-L-glutamate 5-phosphate. N-Acetyl-L-glutamate 5-semialdehyde + Orthophosphate + NADP+ <=> N-Acetyl-L-glutamate 5-phosphate + NADPH + H+ (R03443, EC 1.2.1.38). Catalysed by N-acetyl-gamma-glutamyl-phosphate reductase: VCLMA_A2338.
  L-Ornithine <=> Putrescine. L-Ornithine <=> Putrescine + CO2 (R00670, EC 4.1.1.17). Catalysed by ornithine decarboxylase: VCLMA_B0812.
  sn-Glycerol 3-phosphate <=> Glycerone phosphate. sn-Glycerol 3-phosphate + NAD+ <=> Glycerone phosphate + NADH + H+ (R00842, EC 1.1.1.94). Catalysed by glycerol-3-phosphate dehydrogenase (NAD(P)+): VCLMA_A2343.
  sn-Glycerol 3-phosphate <=> Glycerone phosphate. sn-Glycerol 3-phosphate + NADP+ <=> Glycerone phosphate + NADPH + H+ (R00844, EC 1.1.1.94). Catalysed by glycerol-3-phosphate dehydrogenase (NAD(P)+): VCLMA_A2343.
  sn-Glycerol 3-phosphate <=> Glycerone phosphate. sn-Glycerol 3-phosphate + FAD <=> Glycerone phosphate + FADH2 (R00848, EC 1.1.5.3). Catalysed by glycerol-3-phosphate dehydrogenase: VCLMA_B0447, VCLMA_B0530; glycerol-3-phosphate dehydrogenase subunit B: VCLMA_B0531; glycerol-3-phosphate dehydrogenase subunit C: VCLMA_B0532.
  sn-Glycerol 3-phosphate <=> 1-Acyl-sn-glycerol 3-phosphate. sn-Glycerol 3-phosphate + Acyl-CoA <=> 1-Acyl-sn-glycerol 3-phosphate + CoA (R00851, EC 2.3.1.15). Catalysed by glycerol-3-phosphate O-acyltransferase: gpaM (VCLMA_A0088).
  sn-Glycerol 3-phosphate <=> 1-Acyl-sn-glycerol 3-phosphate. Acyl phosphate + sn-Glycerol 3-phosphate <=> 1-Acyl-sn-glycerol 3-phosphate + Orthophosphate (R12241, EC 2.3.1.275). Catalysed by acyl phosphate:glycerol-3-phosphate acyltransferase: VCLMA_A0454.
  D-Ribulose 5-phosphate <=> D-Xylulose 5-phosphate (R01529, EC 5.1.3.1). Catalysed by ribulose-phosphate 3-epimerase: VCLMA_A2320.
  2-Polyprenyl-6-methoxy-1,4-benzoquinone <=> 2-Polyprenyl-3-methyl-6-methoxy-1,4-benzoquinone. 2-Polyprenyl-6-methoxy-1,4-benzoquinone + S-Adenosyl-L-methionine <=> 2-Polyprenyl-3-methyl-6-methoxy-1,4-benzoquinone + S-Adenosyl-L-homocysteine (R08774). Catalysed by demethylmenaquinone methyltransferase / 2-methoxy-6-polyprenyl-1,4-benzoquinol methylase: ubiE.
  2-Polyprenyl-3-methyl-6-methoxy-1,4-benzoquinone <=> 2-Polyprenyl-3-methyl-5-hydroxy-6-methoxy-1,4-benzoquinone. 2-Polyprenyl-3-methyl-6-methoxy-1,4-benzoquinone + Reduced acceptor + Oxygen <=> 2-Polyprenyl-3-methyl-5-hydroxy-6-methoxy-1,4-benzoquinone + Acceptor + H2O (R08775, EC 1.14.13.-). Catalysed by 3-demethoxyubiquinol 3-hydroxylase: VCLMA_A0822.
  D-Fructose 6-phosphate <=> D-Fructose 1,6-bisphosphate. ATP + D-Fructose 6-phosphate <=> ADP + D-Fructose 1,6-bisphosphate (R00756, EC 2.7.1.11). Catalysed by 6-phosphofructokinase 1: VCLMA_A2379.
  D-Fructose 1,6-bisphosphate <=> Glycerone phosphate + D-Glyceraldehyde 3-phosphate (R01068, EC 4.1.2.13). Catalysed by fructose-bisphosphate aldolase, class II: VCLMA_A0436.
  D-Glyceraldehyde 3-phosphate <=> Glycerone phosphate (R01015, EC 5.3.1.1). Catalysed by triosephosphate isomerase (TIM): VCLMA_A2360.
  D-Glyceraldehyde 3-phosphate <=> 3-Phospho-D-glyceroyl phosphate. D-Glyceraldehyde 3-phosphate + Orthophosphate + NAD+ <=> 3-Phospho-D-glyceroyl phosphate + NADH + H+ (R01061, EC 1.2.1.12). Catalysed by glyceraldehyde 3-phosphate dehydrogenase (phosphorylating): VCLMA_A1739, VCLMA_B0618.
  D-Ribose 5-phosphate <=> 5-Phospho-alpha-D-ribose 1-diphosphate. ATP + D-Ribose 5-phosphate <=> AMP + 5-Phospho-alpha-D-ribose 1-diphosphate (R01049, EC 2.7.6.1). Catalysed by ribose-phosphate pyrophosphokinase: VCLMA_A1910.
  D-Ribose 5-phosphate <=> D-Ribulose 5-phosphate (R01056, EC 5.3.1.6). Catalysed by ribose 5-phosphate isomerase A: VCLMA_A2182.
  D-Glyceraldehyde 3-phosphate + Sedoheptulose 7-phosphate <=> D-Erythrose 4-phosphate + D-Fructose 6-phosphate. Sedoheptulose 7-phosphate + D-Glyceraldehyde 3-phosphate <=> D-Erythrose 4-phosphate + D-Fructose 6-phosphate (R08575, EC 2.2.1.2). Catalysed by transaldolase: VCLMA_B0415.
  D-Fructose 6-phosphate <=> D-Fructose 1,6-bisphosphate. D-Fructose 1,6-bisphosphate + H2O <=> D-Fructose 6-phosphate + Orthophosphate (R00762, EC 3.1.3.11). Catalysed by fructose-1,6-bisphosphatase II: VCLMA_A2378; fructose-1,6-bisphosphatase I: VCLMA_A2241.
  2-Oxoadipate <=> Glutaryl-CoA. 2-Oxoadipate + CoA + NAD+ <=> Glutaryl-CoA + CO2 + NADH + H+ (R01933, EC 1.2.1.-). Catalysed by dihydrolipoyl dehydrogenase: VCLMA_A2116, VCLMA_A2333; 2-oxoglutarate dehydrogenase E2 component (dihydrolipoamide succinyltransferase): VCLMA_A1822.
  Indole <=> L-Tryptophan. L-Serine + Indole <=> L-Tryptophan + H2O (R00674, EC 4.2.1.20). Catalysed by tryptophan synthase alpha chain: VCLMA_A1022; tryptophan synthase beta chain: VCLMA_A1023.
  L-Arginine <=> L-Citrulline. L-Arginine + H2O <=> L-Citrulline + Ammonia (R00552, EC 3.5.3.6). Catalysed by arginine deiminase: VCLMA_A0381.
  L-Arginine <=> Agmatine. L-Arginine <=> Agmatine + CO2 (R00566, EC 4.1.1.19). Catalysed by arginine decarboxylase: VCLMA_B0592.
  Agmatine <=> Putrescine. Agmatine + H2O <=> Putrescine + Urea (R01157, EC 3.5.3.11). Catalysed by agmatinase: VCLMA_B0591.
  Prephenate <=> 3-(4-Hydroxyphenyl)pyruvate. Prephenate + NAD+ <=> 3-(4-Hydroxyphenyl)pyruvate + CO2 + NADH + H+ (R01728, EC 1.3.1.12). Catalysed by chorismate mutase / prephenate dehydrogenase: VCLMA_A0616.
  Isocitrate <=> Oxalosuccinate. Isocitrate + NADP+ <=> Oxalosuccinate + NADPH + H+ (R01899, EC 1.1.1.42). Catalysed by isocitrate dehydrogenase: VCLMA_A0995.
  Oxalosuccinate <=> 2-Oxoglutarate. Oxalosuccinate <=> 2-Oxoglutarate + CO2 (R00268, EC 1.1.1.42). Catalysed by isocitrate dehydrogenase: VCLMA_A0995.
  (S)-Malate <=> Fumarate. (S)-Malate <=> Fumarate + H2O (R01082, EC 4.2.1.2). Catalysed by fumarate hydratase, class I: VCLMA_A1146; fumarate hydratase, class II: VCLMA_A1365.
  D-Glucose 1-phosphate <=> alpha-D-Glucose 6-phosphate (R00959, EC 5.4.2.2). Catalysed by phosphoglucomutase: VCLMA_A1831.
  alpha-D-Glucose 6-phosphate <=> beta-D-Glucose 6-phosphate (R02739, EC 5.1.3.15, 5.3.1.9). Catalysed by glucose-6-phosphate 1-epimerase: VCLMA_A1740; glucose-6-phosphate isomerase: VCLMA_A0333.
  beta-D-Glucose 6-phosphate <=> D-Glucono-1,5-lactone 6-phosphate. beta-D-Glucose 6-phosphate + NADP+ <=> D-Glucono-1,5-lactone 6-phosphate + NADPH + H+ (R02736, EC 1.1.1.363, 1.1.1.49). Catalysed by glucose-6-phosphate 1-dehydrogenase: VCLMA_B0659.
  D-Glucono-1,5-lactone 6-phosphate <=> 6-Phospho-D-gluconate. D-Glucono-1,5-lactone 6-phosphate + H2O <=> 6-Phospho-D-gluconate (R02035, EC 3.1.1.31). Catalysed by 6-phosphogluconolactonase: VCLMA_B0660.
  6-Phospho-D-gluconate <=> D-Ribulose 5-phosphate. 6-Phospho-D-gluconate + NADP+ <=> D-Ribulose 5-phosphate + CO2 + NADPH + H+ (R01528, EC 1.1.1.44). Catalysed by 6-phosphogluconate dehydrogenase: VCLMA_B0661.
  6-Phospho-D-gluconate <=> D-Ribulose 5-phosphate. 6-Phospho-D-gluconate + NAD+ <=> D-Ribulose 5-phosphate + CO2 + NADH + H+ (R10221, EC 1.1.1.343). Catalysed by 6-phosphogluconate dehydrogenase: VCLMA_B0661.
  beta-D-Glucose 6-phosphate <=> D-Glucono-1,5-lactone 6-phosphate. beta-D-Glucose 6-phosphate + NAD+ <=> D-Glucono-1,5-lactone 6-phosphate + NADH + H+ (R10907, EC 1.1.1.363). Catalysed by glucose-6-phosphate 1-dehydrogenase: VCLMA_B0659.
  alpha-D-Glucose 6-phosphate <=> beta-D-Fructose 6-phosphate (R02740, EC 5.3.1.9). Catalysed by glucose-6-phosphate isomerase: VCLMA_A0333.
  alpha-D-Glucose 6-phosphate <=> D-Fructose 6-phosphate (R13199, EC 5.3.1.9). Catalysed by glucose-6-phosphate isomerase: VCLMA_A0333.
  D-Glucose 1-phosphate <=> D-Glucose 6-phosphate (R08639, EC 5.4.2.2). Catalysed by phosphoglucomutase: VCLMA_A1831.
  D-Gluconic acid <=> 6-Phospho-D-gluconate. ATP + D-Gluconic acid <=> ADP + 6-Phospho-D-gluconate (R01737, EC 2.7.1.12). Catalysed by gluconokinase: VCLMA_A0253.
  D-Glucose 6-phosphate <=> D-Fructose 6-phosphate (R00771, EC 5.3.1.9). Catalysed by glucose-6-phosphate isomerase: VCLMA_A0333.
  1D-myo-Inositol 3-phosphate <=> myo-Inositol. 1D-myo-Inositol 3-phosphate + H2O <=> myo-Inositol + Orthophosphate (R01187, EC 3.1.3.25). Catalysed by myo-inositol-1(or 4)-monophosphatase: VCLMA_A0657.
  Starch <=> D-Glucose 1-phosphate. Starch + Orthophosphate <=> Amylose + D-Glucose 1-phosphate (R02111, EC 2.4.1.1). Catalysed by glycogen phosphorylase: VCLMA_B0011; 4-alpha-glucanotransferase: VCLMA_B0012.
  Starch <=> Maltose + Dextrin. Starch <=> Dextrin + Maltose (R02112, EC 3.2.1.1). Catalysed by alpha-amylase: VCLMA_B0222, VCLMA_B0633.
  Maltodextrin <=> Maltose. Maltodextrin + H2O <=> Maltose (R11262, EC 3.2.1.1). Catalysed by alpha-amylase: VCLMA_B0222, VCLMA_B0633.
  L-Homoserine <=> O-Succinyl-L-homoserine. Succinyl-CoA + L-Homoserine <=> CoA + O-Succinyl-L-homoserine (R01777, EC 2.3.1.46). Catalysed by homoserine O-succinyltransferase/O-acetyltransferase: VCLMA_A1402.
  O-Succinyl-L-homoserine <=> Succinate + L-Cystathionine. O-Succinyl-L-homoserine + L-Cysteine <=> L-Cystathionine + Succinate (R03260, EC 2.5.1.48). Catalysed by cystathionine gamma-synthase: VCLMA_A2374.
  Succinate <=> Succinyl-CoA. ATP + Succinate + CoA <=> ADP + Orthophosphate + Succinyl-CoA (R00405, EC 6.2.1.5). Catalysed by succinyl-CoA synthetase alpha subunit: VCLMA_A1820; succinyl-CoA synthetase beta subunit: VCLMA_A1821.
  Succinate <=> Fumarate. Quinone + Succinate <=> Hydroquinone + Fumarate (R02164, EC 1.3.5.1). Catalysed by succinate dehydrogenase flavoprotein subunit: VCLMA_A1825; succinate dehydrogenase iron-sulfur subunit: VCLMA_A1824; succinate dehydrogenase cytochrome b subunit: VCLMA_A1827; succinate dehydrogenase membrane anchor subunit: VCLMA_A1826; succinate dehydrogenase flavoprotein subunit: VCLMA_A2347; succinate dehydrogenase iron-sulfur subunit: VCLMA_A2348; succinate dehydrogenase subunit C: VCLMA_A2349; succinate dehydrogenase subunit D: VCLMA_A2350.
  L-Threonine <=> Glycine. L-Threonine <=> Glycine + Acetaldehyde (R00751, EC 4.1.2.48). Catalysed by threonine aldolase: VCLMA_B0547.
  L-Threonine <=> 2-Oxobutanoate. L-Threonine <=> 2-Oxobutanoate + Ammonia (R00996, EC 4.3.1.19). Catalysed by threonine dehydratase: VCLMA_A0025.
  Fe-coproporphyrin III <=> Coproporphyrin III. Fe-coproporphyrin III + 2 H+ <=> Coproporphyrin III + Fe2+ (R11329, EC 4.99.1.9). Catalysed by protoporphyrin/coproporphyrin ferrochelatase: VCLMA_A0845.
  AMP <=> ADP. ATP + AMP <=> 2 ADP (R00127, EC 2.7.4.3). Catalysed by adenylate kinase: VCLMA_A0844.
  IMP <=> 1-(5'-Phosphoribosyl)-5-formamido-4-imidazolecarboxamide. IMP + H2O <=> 1-(5'-Phosphoribosyl)-5-formamido-4-imidazolecarboxamide (R01127, EC 3.5.4.10). Catalysed by phosphoribosylaminoimidazolecarboxamide formyltransferase / IMP cyclohydrolase: VCLMA_A0241.
  IMP <=> Xanthosine 5'-phosphate. IMP + NAD+ + H2O <=> Xanthosine 5'-phosphate + NADH + H+ (R01130, EC 1.1.1.205). Catalysed by IMP dehydrogenase: VCLMA_A0679.
  Xanthosine 5'-phosphate <=> Xanthine. Xanthosine 5'-phosphate + Diphosphate <=> Xanthine + 5-Phospho-alpha-D-ribose 1-diphosphate (R02142, EC 2.4.2.22, 2.4.2.8). Catalysed by hypoxanthine phosphoribosyltransferase: VCLMA_A0509; xanthine phosphoribosyltransferase: VCLMA_A1999.
  Xanthosine 5'-phosphate <=> Xanthosine. Xanthosine 5'-phosphate + H2O <=> Xanthosine + Orthophosphate (R02719, EC 3.1.3.5). Catalysed by 5'-nucleotidase: VCLMA_B0341; 5'/3'-nucleotidase: VCLMA_A0462; 5'-nucleotidase / UDP-sugar diphosphatase: VCLMA_A1901.
  Xanthosine <=> Xanthine. Xanthosine + Orthophosphate <=> Xanthine + alpha-D-Ribose 1-phosphate (R02297, EC 2.4.2.1). Catalysed by purine-nucleoside phosphorylase: VCLMA_A2058, VCLMA_B0046; purine/pyrimidine-nucleoside phosphorylase: VCLMA_B0725.
  L-Asparagine <=> L-Aspartate. L-Asparagine + H2O <=> L-Aspartate + Ammonia (R00485, EC 3.5.1.1). Catalysed by L-asparaginase: VCLMA_A1735; L-asparaginase / beta-aspartyl-peptidase: VCLMA_A2299.
  Sulfate <=> Adenylyl sulfate. ATP + Sulfate <=> Diphosphate + Adenylyl sulfate (R00529, EC 2.7.7.4). Catalysed by sulfate adenylyltransferase subunit 1: VCLMA_A2255; sulfate adenylyltransferase subunit 2: VCLMA_A2256.
  L-Asparagine <=> L-Aspartate. ATP + L-Aspartate + L-Glutamine + H2O <=> AMP + Diphosphate + L-Asparagine + L-Glutamate (R00578, EC 6.3.5.4). Catalysed by asparagine synthase (glutamine-hydrolysing): VCLMA_A0849.
  N-Acetylornithine <=> L-Ornithine. N-Acetylornithine + H2O <=> Acetate + L-Ornithine (R00669, EC 3.5.1.16). Catalysed by acetylornithine deacetylase: VCLMA_A2339.
  Ethanol <=> Acetaldehyde. Ethanol + NAD+ <=> Acetaldehyde + NADH + H+ (R00754, EC 1.1.1.1). Catalysed by acetaldehyde dehydrogenase / alcohol dehydrogenase: VCLMA_A1771.
  5-Phosphoribosylamine <=> 5-Phospho-alpha-D-ribose 1-diphosphate. 5-Phosphoribosylamine + Diphosphate + L-Glutamate <=> L-Glutamine + 5-Phospho-alpha-D-ribose 1-diphosphate + H2O (R01072, EC 2.4.2.14). Catalysed by amidophosphoribosyltransferase: VCLMA_A0861.
  L-Leucine <=> 4-Methyl-2-oxopentanoate. L-Leucine + 2-Oxoglutarate <=> 4-Methyl-2-oxopentanoate + L-Glutamate (R01090, EC 2.6.1.42). Catalysed by branched-chain amino acid aminotransferase: ilv4.
  Butanoyl-CoA <=> Crotonoyl-CoA. Butanoyl-CoA + NAD+ <=> Crotonoyl-CoA + NADH + H+ (R01171, EC 1.3.1.44). Catalysed by enoyl-[acyl-carrier protein] reductase / trans-2-enoyl-CoA reductase (NAD+): VCLMA_A1521, VCLMA_B0566.
  alpha-D-Glucose <=> beta-D-Glucose (R01602, EC 5.1.3.3). Catalysed by aldose 1-epimerase: VCLMA_A1385.
  Apo-[acyl-carrier protein] <=> Acyl-carrier protein. CoA + Apo-[acyl-carrier protein] <=> Adenosine 3',5'-bisphosphate + Acyl-carrier protein (R01625, EC 2.7.8.7). Catalysed by holo-[acyl-carrier protein] synthase: VCLMA_A2161; enterobactin synthetase component D / holo-[acyl-carrier protein] synthase: VCLMA_A0692, VCLMA_A0695.
  (S)-3-Hydroxybutanoyl-CoA <=> Acetoacetyl-CoA. (S)-3-Hydroxybutanoyl-CoA + NAD+ <=> Acetoacetyl-CoA + NADH + H+ (R01975, EC 1.1.1.35). Catalysed by 3-hydroxyacyl-CoA dehydrogenase / enoyl-CoA hydratase / 3-hydroxybutyryl-CoA epimerase: VCLMA_A0903; 3-hydroxyacyl-CoA dehydrogenase / enoyl-CoA hydratase / 3-hydroxybutyryl-CoA epimerase / enoyl-CoA isomerase: VCLMA_A2448.
  N-Acetylornithine <=> N-Acetyl-L-glutamate 5-semialdehyde. N-Acetylornithine + 2-Oxoglutarate <=> N-Acetyl-L-glutamate 5-semialdehyde + L-Glutamate (R02283, EC 2.6.1.11). Catalysed by acetylornithine/N-succinyldiaminopimelate aminotransferase: VCLMA_A2313.
  (S)-3-Hydroxybutanoyl-CoA <=> Crotonoyl-CoA. (S)-3-Hydroxybutanoyl-CoA <=> Crotonoyl-CoA + H2O (R03026, EC 4.2.1.17). Catalysed by 3-hydroxyacyl-CoA dehydrogenase / enoyl-CoA hydratase / 3-hydroxybutyryl-CoA epimerase: VCLMA_A0903; 3-hydroxyacyl-CoA dehydrogenase / enoyl-CoA hydratase / 3-hydroxybutyryl-CoA epimerase / enoyl-CoA isomerase: VCLMA_A2448.
  (S,S)-Butane-2,3-diol <=> (S)-Acetoin. (S,S)-Butane-2,3-diol + NAD+ <=> (S)-Acetoin + NADH + H+ (R03707, EC 1.1.1.76). Catalysed by meso-butanediol dehydrogenase / (S,S)-butanediol dehydrogenase / diacetyl reductase: VCLMA_A1382.
  5-Phosphoribosylamine <=> 5'-Phosphoribosylglycinamide. ATP + 5-Phosphoribosylamine + Glycine <=> ADP + Orthophosphate + 5'-Phosphoribosylglycinamide (R04144, EC 6.3.4.13). Catalysed by phosphoribosylamine---glycine ligase: VCLMA_A0240.
  5'-Phosphoribosylglycinamide <=> 5'-Phosphoribosyl-N-formylglycinamide. 10-Formyltetrahydrofolate + 5'-Phosphoribosylglycinamide <=> Tetrahydrofolate + 5'-Phosphoribosyl-N-formylglycinamide (R04325, EC 2.1.2.2). Catalysed by phosphoribosylglycinamide formyltransferase 1: VCLMA_A1952.
  5'-Phosphoribosyl-N-formylglycinamide <=> 2-(Formamido)-N1-(5'-phosphoribosyl)acetamidine. ATP + 5'-Phosphoribosyl-N-formylglycinamide + L-Glutamine + H2O <=> ADP + Orthophosphate + 2-(Formamido)-N1-(5'-phosphoribosyl)acetamidine + L-Glutamate (R04463, EC 6.3.5.3). Catalysed by phosphoribosylformylglycinamidine synthase: VCLMA_A0745.
  2-(Formamido)-N1-(5'-phosphoribosyl)acetamidine <=> Aminoimidazole ribotide. ATP + 2-(Formamido)-N1-(5'-phosphoribosyl)acetamidine <=> ADP + Orthophosphate + Aminoimidazole ribotide (R04208, EC 6.3.3.1). Catalysed by phosphoribosylformylglycinamidine cyclo-ligase: VCLMA_A1951.
  Aminoimidazole ribotide <=> 5-Carboxyamino-1-(5-phospho-D-ribosyl)imidazole. ATP + Aminoimidazole ribotide + HCO3- <=> ADP + Orthophosphate + 5-Carboxyamino-1-(5-phospho-D-ribosyl)imidazole (R07404, EC 6.3.4.18). Catalysed by 5-(carboxyamino)imidazole ribonucleotide synthase: purK (VCLMA_A0049).
  5-Carboxyamino-1-(5-phospho-D-ribosyl)imidazole <=> 1-(5-Phospho-D-ribosyl)-5-amino-4-imidazolecarboxylate (R07405, EC 5.4.99.18). Catalysed by 5-(carboxyamino)imidazole ribonucleotide mutase: purE (VCLMA_A0050).
  1-(5'-Phosphoribosyl)-5-amino-4-(N-succinocarboxamide)-imidazole <=> 1-(5'-Phosphoribosyl)-5-amino-4-imidazolecarboxamide. 1-(5'-Phosphoribosyl)-5-amino-4-(N-succinocarboxamide)-imidazole <=> Fumarate + 1-(5'-Phosphoribosyl)-5-amino-4-imidazolecarboxamide (R04559, EC 4.3.2.2). Catalysed by adenylosuccinate lyase: VCLMA_A0980.
  1-(5'-Phosphoribosyl)-5-amino-4-imidazolecarboxamide <=> 1-(5'-Phosphoribosyl)-5-formamido-4-imidazolecarboxamide. 10-Formyltetrahydrofolate + 1-(5'-Phosphoribosyl)-5-amino-4-imidazolecarboxamide <=> Tetrahydrofolate + 1-(5'-Phosphoribosyl)-5-formamido-4-imidazolecarboxamide (R04560, EC 2.1.2.3). Catalysed by phosphoribosylaminoimidazolecarboxamide formyltransferase / IMP cyclohydrolase: VCLMA_A0241.
  5'-Phosphoribosylglycinamide <=> 5'-Phosphoribosyl-N-formylglycinamide. Formate + ATP + 5'-Phosphoribosylglycinamide <=> ADP + Orthophosphate + 5'-Phosphoribosyl-N-formylglycinamide (R06974, EC 6.3.1.21). Catalysed by phosphoribosylglycinamide formyltransferase 2: VCLMA_A1075.
  (2S,3S)-3-Hydroxy-2-methylbutanoyl-CoA <=> 2-Methylacetoacetyl-CoA. (2S,3S)-3-Hydroxy-2-methylbutanoyl-CoA + NAD+ <=> 2-Methylacetoacetyl-CoA + NADH + H+ (R04203, EC 1.1.1.35). Catalysed by 3-hydroxyacyl-CoA dehydrogenase / enoyl-CoA hydratase / 3-hydroxybutyryl-CoA epimerase: VCLMA_A0903; 3-hydroxyacyl-CoA dehydrogenase / enoyl-CoA hydratase / 3-hydroxybutyryl-CoA epimerase / enoyl-CoA isomerase: VCLMA_A2448.
  (2S,3S)-3-Hydroxy-2-methylbutanoyl-CoA <=> 2-Methylbut-2-enoyl-CoA. (2S,3S)-3-Hydroxy-2-methylbutanoyl-CoA <=> 2-Methylbut-2-enoyl-CoA + H2O (R04204, EC 4.2.1.17). Catalysed by 3-hydroxyacyl-CoA dehydrogenase / enoyl-CoA hydratase / 3-hydroxybutyryl-CoA epimerase: VCLMA_A0903; 3-hydroxyacyl-CoA dehydrogenase / enoyl-CoA hydratase / 3-hydroxybutyryl-CoA epimerase / enoyl-CoA isomerase: VCLMA_A2448.
  2-Octaprenyl-6-methoxy-1,4-benzoquinone <=> 2-Octaprenyl-3-methyl-6-methoxy-1,4-benzoquinone. 2-Octaprenyl-6-methoxy-1,4-benzoquinone + S-Adenosyl-L-methionine <=> 2-Octaprenyl-3-methyl-6-methoxy-1,4-benzoquinone + S-Adenosyl-L-homocysteine (R04990). Catalysed by demethylmenaquinone methyltransferase / 2-methoxy-6-polyprenyl-1,4-benzoquinol methylase: ubiE.
  2-Octaprenyl-3-methyl-5-hydroxy-6-methoxy-1,4-benzoquinone <=> Ubiquinone-8. 2-Octaprenyl-3-methyl-5-hydroxy-6-methoxy-1,4-benzoquinone + S-Adenosyl-L-methionine <=> Ubiquinone-8 + S-Adenosyl-L-homocysteine (R05614, EC 2.1.1.64). Catalysed by 2-polyprenyl-6-hydroxyphenyl methylase / 3-demethylubiquinone-9 3-methyltransferase: VCLMA_A1101.
  meso-2,3-Butanediol <=> (R)-Acetoin. meso-2,3-Butanediol + NAD+ <=> (R)-Acetoin + NADH + H+ (R10505, EC 1.1.1.-). Catalysed by meso-butanediol dehydrogenase / (S,S)-butanediol dehydrogenase / diacetyl reductase: VCLMA_A1382.
  UDP-glucose <=> D-Glucose 1-phosphate. UTP + D-Glucose 1-phosphate <=> Diphosphate + UDP-glucose (R00289, EC 2.7.7.9). Catalysed by UTP--glucose-1-phosphate uridylyltransferase: VCLMA_A0353.
  D-Fructose <=> D-Fructose 6-phosphate. ATP + D-Fructose <=> ADP + D-Fructose 6-phosphate (R00760, EC 2.7.1.4). Catalysed by fructokinase: VCLMA_A0236, VCLMA_B0446.
  Sucrose <=> D-Fructose. Sucrose + H2O <=> D-Fructose + D-Glucose (R00801, EC 3.2.1.26). Catalysed by beta-fructofuranosidase: VCLMA_B0445.
  Enzyme N6-(dihydrolipoyl)lysine + NAD+ <=> Enzyme N6-(lipoyl)lysine + NADH + H+ (R07618, EC 1.8.1.4). Catalysed by dihydrolipoyl dehydrogenase: VCLMA_A2116, VCLMA_A2333.
  Sinigrin-6-phosphate + H2O <=> Allyl isothiocyanate + Sulfate + D-Glucose 6-phosphate (R13792, EC 3.2.1.86). Catalysed by 6-phospho-beta-glucosidase: VCLMA_A1353.

Other genes on the map:
  glpE (VCLMA_A0094): Thiosulfate sulfurtransferase GlpE [K02439; EC 2.8.1.1]
  VCLMA_A1763: Phosphate:acyl-ACP acyltransferase PlsX [K03621; EC 2.3.1.274]
  VCLMA_A1689: PvcB-like protein amino acid oxidizing enzyme [K22874; EC 1.14.20.9, 1.14.20.10]

The pathway described above: Biosynthesis of secondary metabolites - Vibrio cholerae O1 LMA3984-4
KEGG pathway vcl01110

Modules complete in this genome:
  Valine/isoleucine biosynthesis, pyruvate => valine / 2-oxobutanoate => isoleucine (M00019)
  Phenylalanine biosynthesis, chorismate => phenylpyruvate => phenylalanine (M00024)
  Riboflavin biosynthesis, plants and bacteria, GTP => riboflavin/FMN/FAD (M00125)
  Histidine biosynthesis, PRPP => histidine (M00026)
  Menaquinone biosynthesis, chorismate (+ polyprenyl-PP) => menaquinol (M00116)
  Ubiquinone biosynthesis, prokaryotes, chorismate (+ polyprenyl-PP) => ubiquinol (M00117)
  Heme biosynthesis, plants and bacteria, glutamate => heme (M00121)
  Leucine biosynthesis, 2-oxoisovalerate => 2-oxoisocaproate (M00432)

Related pathways:
  Glycolysis / Gluconeogenesis; Citrate cycle (TCA cycle); Pentose phosphate pathway; Ascorbate and aldarate metabolism; Mycolic acid biosynthesis; Ubiquinone and other terpenoid-quinone biosynthesis; Arginine biosynthesis; Purine metabolism; Alanine, aspartate and glutamate metabolism; Glycine, serine and threonine metabolism; Monobactam biosynthesis; Cysteine and methionine metabolism; Valine, leucine and isoleucine degradation; Valine, leucine and isoleucine biosynthesis; Lysine biosynthesis; Carbapenem biosynthesis; Histidine metabolism; Tryptophan metabolism; Phenylalanine, tyrosine and tryptophan biosynthesis; Novobiocin biosynthesis; Phosphonate and phosphinate metabolism; Cyanoamino acid metabolism; Starch and sucrose metabolism; Streptomycin biosynthesis; Glycerophospholipid metabolism; alpha-Linolenic acid metabolism; Glyoxylate and dicarboxylate metabolism; Butanoate metabolism; Riboflavin metabolism; Pantothenate and CoA biosynthesis; Porphyrin metabolism; Terpenoid backbone biosynthesis; Biosynthesis of various plant secondary metabolites; Biosynthesis of siderophore group nonribosomal peptides
